One subsystem of iEde2091 (ssbio/E_dermatitidis_model), a genome-scale metabolic model of an organism or community that the file does not name: 63 reactions.
The model file names no subsystems; reactions are grouped by the subsystem or pathway that their identifiers have in BiGG, VMH, KEGG or MetaCyc, so a group may be only a fragment of its pathway.

1. Carbon-dioxide:L-glutamine amido-ligase (ADP-forming,
   L-Glutamine + H2O + 2 ATP + H2CO3 -> L-Glutamate + Phosphate + 2 ADP + Carbamoylphosphate  (cytosol)

2. Carbamoyl-phosphate:L-aspartate carbamoyltransferase
   L-Aspartate + Carbamoylphosphate -> Phosphate + N-Carbamoyl-L-aspartate  (cytosol)

3. (S)-Dihydroorotate amidohydrolase
   H2O + S-Dihydroorotate <-> N-Carbamoyl-L-aspartate  (cytosol)

4. (S)-dihydroorotate:quinone oxidoreductase
   FAD + S-Dihydroorotate <-> FADH2 + Orotate  (cytosol)

5. Orotidine-5'-phosphate:pyrophosphate phosphoribosyltransferase
   PRPP + Orotate <-> PPi + Orotidylic acid  (cytosol)

6. Orotidine-5'-phosphate carboxy-lyase
   Orotidylic acid -> CO2 + UMP  (cytosol)

7. ATP:nucleoside-phosphate phosphotransferase
   ATP + UMP -> ADP + UDP  (cytosol)

8. ATP:nucleoside-diphosphate phosphatransferase
   ATP + UDP -> UTP + ADP  (cytosol)

9. Ribonucleotide reductase: UTP
   UTP + trdrd -> H2O + trdox + dUTP  (cytosol)

10. TRDR
   H+ + NADPH + trdox -> NADP + trdrd  (cytosol)

11. Ribonucleotide reductase: CTP
   CTP + trdrd -> dCTP + H2O + trdox  (cytosol)

12. dCTP:cytidine 5'-phosphotransferase
   dCTP + Cytidine -> CMP + dCDP  (cytosol)

13. ATP:CMP phosphotransferase
   ATP + dCMP <-> ADP + dCDP  (cytosol)

14. ATP:nucleoside-diphosphate phosphatransferase
   ATP + dCDP -> dCTP + ADP  (cytosol)

15. dCTP:uridine 5'-phosphotransferase
   dCTP + Uridine -> dCDP + UMP  (cytosol)

16. dCDP nucleotidohydrolase
   H2O + dCDP -> Phosphate + dCMP  (cytosol)

17. dCMP aminohydrolase
   H2O + dCMP -> NH3 + dUMP  (cytosol)

18. ATP:dTMP phosphotransferase
   ATP + dUMP -> ADP + dUDP  (cytosol)

19. ATP:nucleoside-diphosphate phosphatransferase
   ATP + dUDP -> ADP + dUTP  (cytosol)

20. dUTP:cytidine 5'-phosphotransferase
   dUTP + Cytidine -> CMP + dUDP  (cytosol)

21. dUTP:uridine 5'-phosphotransferase
   Uridine + dUTP -> dUDP + UMP  (cytosol)

22. 5,10-Methylenetetrahydrofolate:dUMP C-methyltransferase
   dUMP + 5-10-Methylenetetrahydrofolate -> Dihydrofolate + dTMP  (cytosol)

23. ATP:dTMP phosphotransferase
   ATP + dTMP -> ADP + dTDP  (cytosol)

24. ATP:nucleoside-diphosphate phosphatransferase
   ATP + dTDP -> TTP + ADP  (cytosol)

25. dTTP:cytidine 5'-phosphotransferase
   TTP + Cytidine -> CMP + dTDP  (cytosol)

26. dTDP diphosphohydrolase
   H2O + dTDP -> Phosphate + dTMP  (cytosol)

27. dTTP:uridine 5'-phosphotransferase
   TTP + Uridine -> UMP + dTDP  (cytosol)

28. dTTP nucleotidohydrolase
   TTP + H2O -> Phosphate + dTDP  (cytosol)

29. 2'-Deoxycytidine diphosphate:oxidized-thioredoxin 2'-oxidoreductase
   trdrd + CDP -> H2O + trdox + dCDP  (cytosol)

30. 2'-Deoxyuridine 5'-diphosphate:oxidized-thioredoxin
   UDP + trdrd -> H2O + trdox + dUDP  (cytosol)

31. UTP:cytidine 5'-phosphotransferase
   UTP + Cytidine -> UDP + CMP  (cytosol)

32. UTP:uridine 5'-phosphotransferase
   UTP + Uridine -> UDP + UMP  (cytosol)

33. UTP:ammonia ligase(ADP-forming)
   UTP + ATP + NH3 -> CTP + Phosphate + ADP  (cytosol)

34. ATP:nucleoside-diphosphate phosphatransferase
   CTP + ADP -> ATP + CDP  (cytosol)

35. ATP:CMP phosphotransferase
   ATP + CMP <-> ADP + CDP  (cytosol)

36. CDP diphosphohydrolase
   H2O + CDP -> Phosphate + CMP  (cytosol)

37. CTP diphosphohydrolase
   CTP + H2O -> Phosphate + CDP  (cytosol)

38. UTP:ammonia ligase(ADP-forming)
   L-Glutamine + UTP + H2O + ATP -> L-Glutamate + CTP + Phosphate + ADP  (cytosol)

39. UTP diphosphohydrolase
   UTP + H2O -> Phosphate + UDP  (cytosol)

40. deoxyuridine:orthophosphate 2-deoxy-D-ribosyltransferase
   Phosphate + Deoxyuridine <-> Uracil + deoxyribose-1-phosphate  (cytosol)

41. Uridine ribohydrolase
   H2O + Uridine <-> D-Ribose + Uracil  (cytosol)

42. Uridine:orthophosphate ribosyltransferase
   Phosphate + Uridine <-> Uracil + Ribose 1-phosphate  (cytosol)

43. Cytidine-5'-monophosphate phosphohydrolase
   H2O + CMP -> Phosphate + Cytidine  (cytosol)

44. GTP:cytidine 5'-phosphotransferase
   GTP + Cytidine -> CMP + GDP  (cytosol)

45. dATP:cytidine 5'-phosphotransferase
   dATP + Cytidine -> CMP + dADP  (cytosol)

46. ATP:cytidine 5'-phosphotransferase
   ATP + Cytidine -> ADP + CMP  (cytosol)

47. Cytidine aminohydrolase
   H2O + Cytidine -> NH3 + Uridine  (cytosol)

48. GTP:uridine 5'-phosphotransferase
   GTP + Uridine -> GDP + UMP  (cytosol)

49. dATP:uridine 5'-phosphotransferase
   dATP + Uridine -> dADP + UMP  (cytosol)

50. ATP:uridine 5'-phosphotransferase
   ATP + Uridine -> ADP + UMP  (cytosol)

51. dGTP:uridine 5'-phosphotransferase
   dGTP + Uridine -> dGDP + UMP  (cytosol)

52. Cytidine ribohydrolase
   H2O + Cytidine -> D-Ribose + Cytosine  (cytosol)

53. Cytosine aminohydrolase
   H2O + Cytosine -> NH3 + Uracil  (cytosol)

54. dGTP:cytidine 5'-phosphotransferase
   dGTP + Cytidine -> CMP + dGDP  (cytosol)

55. ATP:deoxyuridine 5'-phosphotransferase
   ATP + Deoxyuridine -> ADP + dUMP  (cytosol)

56. ATP:nucleoside-diphosphate phosphatransferase
   ATP + dTDP -> ADP + TTP  (mitochondrial intermembrane space)

57. UTP:ammonia ligase(ADP-forming)
   ATP + NH3 + UTP -> ADP + Phosphate + CTP  (mitochondrial intermembrane space)

58. GTP:uridine 5'-phosphotransferase
   GTP + Uridine -> GDP + UMP  (mitochondrial intermembrane space)

59. TRDR
   NADP + trdrd <-> H+ + NADPH + trdox  (mitochondrial intermembrane space)

60. UDP diphosphohydrolase
   H2O + UDP -> Phosphate + UMP  (cytosol)

61. N-Carbamoyl-beta-alanine amidohydrolase
   CO2 + NH3 + beta-Alanine -> H2O + 3-Ureidopropanoate  (cytosol)

62. 5,6-Dihydrouracil amidohydrolase
   3-Ureidopropanoate -> H2O + Hydrouracil  (cytosol)

63. 5,6-Dihydrouracil:NADP+ oxidoreductase
   NADP + Hydrouracil -> H+ + NADPH + Uracil  (cytosol)

Subsystem: Pyrimidine metabolism